Cardiolipin Biosynthesis CL(10:0/16:0/20:0/a-25:0) (SMP0178223)

Organism: Homo sapiens
Category: Metabolic

Summary:
Cardiolipin (CL) is an important component of the inner mitochondrial membrane where it constitutes about 20% of the total lipid composition. It is essential for the optimal function of numerous enzymes that are involved in mitochondrial energy metabolism (Wikipedia). Cardiolipin biosynthesis occurs mainly in the mitochondria, but there also exists an alternative synthesis route for CDP-diacylglycerol that takes place in the endoplasmic reticulum. This second route may supplement this pathway. All membrane-localized enzymes are coloured dark green in the image. First, dihydroxyacetone phosphate (or glycerone phosphate) from glycolysis is used by the cytosolic enzyme glycerol-3-phosphate dehydrogenase [NAD(+)] to synthesize sn-glycerol 3-phosphate. Second, the mitochondrial outer membrane enzyme glycerol-3-phosphate acyltransferase esterifies an acyl-group to the sn-1 position of sn-glycerol 3-phosphate to form 1-acyl-sn-glycerol 3-phosphate (lysophosphatidic acid or LPA). Third, the enzyme 1-acyl-sn-glycerol-3-phosphate acyltransferase converts LPA into phosphatidic acid (PA or 1,2-diacyl-sn-glycerol 3-phosphate) by esterifying an acyl-group to the sn-2 position of the glycerol backbone. PA is then transferred to the inner mitochondrial membrane to continue cardiolipin synthesis. Fourth, magnesium-dependent phosphatidate cytidylyltransferase catalyzes the conversion of PA into CDP-diacylglycerol. Fifth, CDP-diacylglycerol--glycerol-3-phosphate 3-phosphatidyltransferase synthesizes phosphatidylglycerophosphate (PGP). Sixth, phosphatidylglycerophosphatase and protein-tyrosine phosphatase dephosphorylates PGP to form phosphatidylglycerol (PG). Last, cardiolipin synthase catalyzes the synthesis of cardiolipin by transferring a phosphatidyl group from a second CDP-diacylglycerol to PG. It requires a divalent metal cation cofactor.

References:
PMID 16678169, PMID 21173190, PMID 22409430, PMID 16460752, PMID 24549054, PMID 7772607, PMID 14702039, PMID 17974005